One subsystem of Gut microbiome atlas model msp_0108, a genome-scale metabolic model of Enterobacter hormaechei (metagenomic species pangenome msp_0108): 14 reactions.
The model file names no subsystems; reactions are grouped by the subsystem or pathway that their identifiers have in BiGG, VMH, KEGG or MetaCyc, so a group may be only a fragment of its pathway.

reaction | equation | compartment | EC | gene rule | PMID
sn-Glycero-3-phosphocholine glycerophosphohydrolase | H2O + Glycerophosphocholine => Glycerol-3-phosphate + Choline | cytosol | 3.1.4.2, 3.1.4.46 | - | -
sn-Glycerol-3-phosphate:(acceptor) 2-oxidoreductase | FAD + Glycerol-3-phosphate <=> Glycerone-phosphate + FADH2 | cytosol | 1.1.99.5 | - | -
sn-Glycerol-3-phosphate:NAD+ 2-oxidoreductase | NADH + H+ + Glycerone-phosphate => NAD + Glycerol-3-phosphate | cytosol | 1.1.1.8, 1.1.1.94, 1.1.1.261 | - | -
CTP:sn-glycerol-3-phosphate cytidylyltransferase | CTP + Glycerol-3-phosphate <=> PPi + CDPglycerol | cytosol | 2.7.7.39 | - | -
CDPdiacylglycerol:sn-glycerol-3-phosphate 3-phosphatidyltransferase | Glycerol-3-phosphate + CDP-diacylglycerol => CMP + Phosphatidylglycerophosphate | cytosol | 2.7.8.5 | - | -
sn-Glycerol-3-phosphate:NADP+ 2-oxidoreductase | NADPH + H+ + Glycerone-phosphate => NADP + Glycerol-3-phosphate | cytosol | 1.1.1.261, 1.1.1.94 | - | -
sn-Glycero-3-phosphoethanolamine glycerophosphohydrolase | H2O + Glycerophosphoethanolamine => Glycerol-3-phosphate + Aminoethanol | cytosol | 3.1.4.2, 3.1.4.46 | - | -
Phosphatidylcholine cholinephosphohydrolase | H2O + Lecithin => Phosphocholine + 1,2-Diacyl-sn-glycerol | cytosol | 3.1.4.3 | - | -
CTP:choline-phosphate cytidylyltransferase | CTP + Phosphocholine <=> PPi + CDPcholine | cytosol | 2.7.7.15 | - | -
CTP:phosphatidate cytidyltransferase | CTP + 1,2-diacyl-sn-glycerol 3-phosphate <=> PPi + CDP-diacylglycerol | cytosol | 2.7.7.41 | - | -
Phosphatidylglycerol cholinephosphohydrolase | H2O + Phosphatidylglycerol => Glycerol-3-phosphate + 1,2-Diacyl-sn-glycerol | cytosol | 3.1.4.3 | - | -
Phsophatidyl-L-serine carboxy-lyase | H+ + ps_BS => CO2 + Phosphatidylethanolamine | cytosol | 4.1.1.65 | - | -
Phosphatidylethanolamine cholinephosphohydrolase | H2O + H+ + Phosphatidylethanolamine => Phosphoethanolamine + 1,2-Diacyl-sn-glycerol | cytosol | 3.1.4.3 | - | -
cardiolipin synthase | 2 Phosphatidylglycerol <=> Glycerol + Cardiolipin | cytosol | 2.7.8.- | - | -

Subsystem: Glycerophospholipid metabolism